A KEGG organism pathway
Organism: Tateyamaria sp. SN6-1 (Prokaryotes > Bacteria > Alphaproteobacteria > Tateyamaria)
Derived from the reference map by orthology, which does not show that the pathway is active here.
Only part of this genome's gene assignments is listed here.

Reactions
* Nitrite => Ammonia. Ammonia + 3 NAD+ + 2 H2O <=> Nitrite + 3 NADH + 3 H+ (R00787, EC 1.7.1.4). Catalysed by nitrite reductase [NAD(P)H] large subunit: nirB (ACERHN_13525).

The pathway described above: Nitrogen cycle - Tateyamaria sp. SN6-1
KEGG pathway taty01310
Class: Pathway map

Modules complete in this genome
* Assimilatory nitrate reduction, nitrate => ammonia (M00531)
